One subsystem of 1338.85 (emmamglass/PATHGENN), a genome-scale metabolic model of Streptococcus intermedius: 21 reactions and 4 genes.
The model file names no subsystems; reactions are grouped by the subsystem or pathway that their identifiers have in BiGG, VMH, KEGG or MetaCyc, so a group may be only a fragment of its pathway.
Gene identifiers with a prefix, such as sar:SAR0971, appear to be sequence matches in KEGG and can belong to other species.

- GSH + 2,3-Epoxyaflatoxin B1 <-> Aflatoxin B1exo-8,9-epoxide-GSH in the cytosol. glutathione-S-transferase (EC 2.5.1.18), encoded by sar:SAR0971.
- 2,2-Dichlorooxirane + GSH <-> 2-(S-Glutathionyl)acetyl chloride + Cl- + H+ in the cytosol. 1,1-Dichloroethylene-Epoxide:Glutathione S-(Chloroepoxyethyl)Transferase [2-(S-Glutathionyl)Acetyl-Chloride-Forming] (EC 2.5.1.18), encoded by sar:SAR0971.
- TCE + GSH <-> DCVG + H+ + Cl- in the cytosol. Trichloroethene:Glutathione S-(1,2-Dichlorovinyl)Transferase (EC 2.5.1.18), encoded by sar:SAR0971.
- GSH + 2-(S-Glutathionyl)acetyl chloride <-> 2-(S-Glutathionyl)acetyl glutathione + H+ + Cl- in the cytosol. 2-(S-Glutathionyl)Acetyl-Chloride:Glutathione 2-(S-Glutathionyl)Acetyltransferase (EC 2.5.1.18), encoded by sar:SAR0971.
- Chloroacetyl chloride + GSH <-> S-(2-Chloroacetyl)glutathione + H+ + Cl- in the cytosol. Chloroacetyl-Chloride:Glutathione S-Chloroacetyltransferase (EC 2.5.1.18), encoded by sar:SAR0971.
- 1-Nitronaphthalene-5,6-oxide + GSH <-> 1-Nitro-5-hydroxy-6-glutathionyl-5,6-dihydronaphthalene in the cytosol. 1-Nitro-5-Hydroxy-6-Glutathionyl-5,6-Dihydronaphthalene Glutathione-Lyase (Epoxide-Forming) (EC 2.5.1.18), encoded by sar:SAR0971.
- 1-Nitronaphthalene-7,8-oxide + GSH <-> 1-Nitro-7-hydroxy-8-glutathionyl-7,8-dihydronaphthalene in the cytosol. 1-Nitro-7-Hydroxy-8-Glutathionyl-7,8-Dihydronaphthalene Glutathione-Lyase (Epoxide-Forming) (EC 2.5.1.18), encoded by sar:SAR0971.
- Bromobenzene-2,3-oxide + GSH <-> 2,3-Dihydro-2-S-glutathionyl-3-hydroxy bromobenzene in the cytosol. 2,3-Dihydro-2-S-Glutathionyl-3-Hydroxy Bromobenzene Glutathione-Lyase (Epoxide-Forming) (EC 2.5.1.18), encoded by sar:SAR0971.
- Benzo[a]pyrene-cis-7,8-dihydrodiol + GSH <-> 7,8-Dihydro-7-hydroxy-8-S-glutathionyl-benzo[a]pyrene + H2O in the cytosol. 7,8-dihydro-7-hydroxy-8-S-glutathionyl-benzo[a]pyrene hydrolase (EC 2.5.1.18), encoded by sar:SAR0971.
- (1S,2R)-Naphthalene epoxide + GSH <-> (1S)-Hydroxy-(2S)-glutathionyl-1,2-dihydronaphthalene in the cytosol. (1S)-Hydroxy-(2S)-Glutathionyl-1,2-Dihydronaphthalene Glutathione-Lyase (Epoxide-Forming) (EC 2.5.1.18), encoded by sar:SAR0971.
- 2,2-Dichloroacetaldehyde + GSH <-> S-(2,2-Dichloro-1-hydroxy)ethyl glutathione in the cytosol. S-(2,2-Dichloro-1-Hydroxy)Ethyl-Glutathione 2,2-Dichloroacetaldehyde-Lyase (Glutathione-Forming) (EC 2.5.1.18), encoded by sar:SAR0971.
- Benzo[a]pyrene-4,5-oxide + GSH <-> 4,5-Dihydro-4-hydroxy-5-S-glutathionyl-benzo[a]pyrene in the cytosol. 4,5-Dihydro-4-Hydroxy-5-S-Glutathionyl-Benzo[A]Pyrene Glutathione-Lyase (Epoxide-Forming) (EC 2.5.1.18), encoded by sar:SAR0971.
- 2-Bromoacetaldehyde + GSH <-> HBr + S-(Formylmethyl)glutathione + H+ in the cytosol. 2-Bromoacetaldehyde:Glutathione S-(Formylmethyl)Transferase (EC 2.5.1.18), encoded by sar:SAR0971.
- 1,2-Dibromoethane + GSH <-> Glutathione episulfonium ion + H+ + 2 HBr in the cytosol. 1,2-Dibromoethane:Glutathione Ethylenetransferase (EC 2.5.1.18), encoded by sar:SAR0971.
- GSH + (1S,2R)-Naphthalene epoxide <-> (1R)-Glutathionyl-(2R)-hydroxy-1,2-dihydronaphthalene in the cytosol. (1R)-Glutathionyl-(2R)-Hydroxy-1,2-Dihydronaphthalene Glutathione-Lyase (Epoxide-Forming) (EC 2.5.1.18), encoded by sar:SAR0971.
- Bromobenzene-3,4-oxide + GSH <-> 3,4-Dihydro-3-hydroxy-4-S-glutathionyl bromobenzene in the cytosol. 3,4-Dihydro-3-Hydroxy-4-S-Glutathionyl Bromobenzene Glutathione-Lyase (Epoxide-Forming) (EC 2.5.1.18), encoded by sar:SAR0971.
- GSH + 1-Nitronaphthalene-5,6-oxide <-> 1-Nitro-5-glutathionyl-6-hydroxy-5,6-dihydronaphthalene in the cytosol. 1-Nitro-5-Glutathionyl-6-Hydroxy-5,6-Dihydronaphthalene Glutathione-Lyase (Epoxide-Forming) (EC 2.5.1.18), encoded by sar:SAR0971.
- (1R,2S)-Naphthalene epoxide + GSH <-> (1R)-Hydroxy-(2R)-glutathionyl-1,2-dihydronaphthalene in the cytosol. (1R)-Hydroxy-(2R)-Glutathionyl-1,2-Dihydronaphthalene Glutathione-Lyase (Epoxide-Forming) (EC 2.5.1.18), encoded by sar:SAR0971.
- GSH + 1-Nitronaphthalene-7,8-oxide <-> 1-Nitro-7-glutathionyl-8-hydroxy-7,8-dihydronaphthalene in the cytosol. 1-Nitro-7-Glutathionyl-8-Hydroxy-7,8-Dihydronaphthalene Glutathione-Lyase (Epoxide-Forming) (EC 2.5.1.18), encoded by sar:SAR0971.
- Chloral hydrate + NADH + H+ <-> Trichloroethanol + H2O + NAD in the cytosol. Trichloroethanol:NAD+ oxidoreductase (EC 1.1.1.1), encoded by sie:SCIM_0289 or srat:FY406_08510.
- 1,2-Dihydronaphthalene-1,2-diol + NADP -> 1,2-Naphthalenediol + NADPH + H+ in the cytosol. 1,2-Dihydronaphthalene-1,2-diol dehydrogenase (EC 1.3.1.20), encoded by pkb:B4V02_20495.

Genes: sar:SAR0971, sie:SCIM_0289, srat:FY406_08510, pkb:B4V02_20495

Subsystem: Metabolism of xenobiotics by cytochrome P450